Glycine, serine, alanine, and threonine metabolism in Erysipelotrichaceae nov ERR1022417
Subsystem of AGORA2 Erysipelotrichaceae nov ERR1022417, a genome-scale metabolic model of Erysipelotrichaceae nov ERR1022417, version 2.01. It holds 12 reactions and 16 genes.

reaction | equation | compartment | EC | gene rule | PMID
aspartate kinase, irreversible | L-aspartate + ATP -> 4-Phospho-L-aspartate + ADP | cytosol | - | ERR1022417.contigs.RAST.CDS.532 or ERR1022417.contigs.RAST.CDS.2198 or ERR1022417.contigs.RAST.CDS.2197 or ERR1022417.contigs.RAST.CDS.1539 | -
aspartate-semialdehyde dehydrogenase | L-Aspartate 4-semialdehyde + NADP+ + phosphate <-> 4-Phospho-L-aspartate + H+ + NADPH | cytosol | 1.2.1.11 | ERR1022417.contigs.RAST.CDS.1540 | -
Choline sulfate sulfohydrolase | Choline sulfate + H2O -> Choline + H+ + sulfate | cytosol | 3.1.6.6 | ERR1022417.contigs.RAST.CDS.3364 | -
Glycine Hydroxymethyltransferase, Reversible | L-serine + 5,6,7,8-Tetrahydrofolate <-> Glycine + H2O + 5,10-Methylenetetrahydrofolate | cytosol | 2.1.2.1 | ERR1022417.contigs.RAST.CDS.1222 | -
homoserine dehydrogenase (NADH) | L-homoserine + NAD+ <-> L-Aspartate 4-semialdehyde + H+ + NADH | cytosol | 1.1.1.3 | ERR1022417.contigs.RAST.CDS.1538 | -
homoserine dehydrogenase (NADPH) | L-homoserine + NADP+ <-> L-Aspartate 4-semialdehyde + H+ + NADPH | cytosol | 1.1.1.3 | ERR1022417.contigs.RAST.CDS.1538 | -
homoserine kinase | ATP + L-homoserine -> ADP + H+ + O-phosphonato-L-homoserine(2-) | cytosol | 2.7.1.39 | ERR1022417.contigs.RAST.CDS.1536 | -
Threonine Synthase | H2O + O-phosphonato-L-homoserine(2-) -> phosphate + L-threonine | cytosol | 4.2.3.1 | ERR1022417.contigs.RAST.CDS.1537 | -
Threonine aldolase | L-threonine -> Acetaldehyde + Glycine | cytosol | - | ERR1022417.contigs.RAST.CDS.392 | -
L-Threonine Deaminase | L-threonine -> 2-Oxobutanoate + Ammonium | cytosol | 4.3.1.19 | ERR1022417.contigs.RAST.CDS.1999 or ERR1022417.contigs.RAST.CDS.3492 | -
3-Phospho-D-glycerateNAD+ 2-oxidoreductase | 3-Phospho-D-glycerate + NAD+ <-> 3-phosphonatooxypyruvate(3-) + H+ + NADH | cytosol | 1.1.1.95 | ERR1022417.contigs.RAST.CDS.3386 or ERR1022417.contigs.RAST.CDS.1228 | -
Phosphoserine Transaminase | 3-phosphonatooxypyruvate(3-) + L-glutamate -> 2-Oxoglutarate + O-Phospho-L-serine | cytosol | 2.6.1.52 | ERR1022417.contigs.RAST.CDS.3387 | -